A KEGG organism pathway
Organism: Citrobacter pasteurii (Prokaryotes > Bacteria > Enterobacteria > Citrobacter) (part 3 of 10)
Projected from a reference pathway through KEGG orthologs, so not all of it need apply to this organism.

[Reaction sequence 16]
2) 2,5-Diamino-6-(5-phospho-D-ribosylamino)pyrimidin-4(3H)-one <=> 5-Amino-6-(5'-phosphoribosylamino)uracil. 2,5-Diamino-6-(5-phospho-D-ribosylamino)pyrimidin-4(3H)-one + H2O <=> 5-Amino-6-(5'-phosphoribosylamino)uracil + Ammonia (R03459, EC 3.5.4.26). Catalysed by diaminohydroxyphosphoribosylaminopyrimidine deaminase / 5-amino-6-(5-phosphoribosylamino)uracil reductase: ribD (CUC49_01810).
3) 5-Amino-6-(5'-phosphoribosylamino)uracil <=> 5-Amino-6-(5'-phospho-D-ribitylamino)uracil. 5-Amino-6-(5'-phospho-D-ribitylamino)uracil + NADP+ <=> 5-Amino-6-(5'-phosphoribosylamino)uracil + NADPH + H+ (R03458, EC 1.1.1.193). Catalysed by diaminohydroxyphosphoribosylaminopyrimidine deaminase / 5-amino-6-(5-phosphoribosylamino)uracil reductase: ribD.
4) 5-Amino-6-(5'-phospho-D-ribitylamino)uracil <=> 5-Amino-6-(1-D-ribitylamino)uracil. 5-Amino-6-(5'-phospho-D-ribitylamino)uracil + H2O <=> 5-Amino-6-(1-D-ribitylamino)uracil + Orthophosphate (R07280, EC 3.1.3.104). Catalysed by FMN hydrolase / 5-amino-6-(5-phospho-D-ribitylamino)uracil phosphatase: CUC49_04030; FMN hydrolase / 5-amino-6-(5-phospho-D-ribitylamino)uracil phosphatase: CUC49_19660.
5) New starting compound: D-Ribulose 5-phosphate <=> L-3,4-Dihydroxybutan-2-one 4-phosphate. D-Ribulose 5-phosphate <=> L-3,4-Dihydroxybutan-2-one 4-phosphate + Formate (R07281, EC 4.1.99.12). Catalysed by 3,4-dihydroxy 2-butanone 4-phosphate synthase: ribB (CUC49_15745).
6) 5-Amino-6-(1-D-ribitylamino)uracil + L-3,4-Dihydroxybutan-2-one 4-phosphate <=> 6,7-Dimethyl-8-(D-ribityl)lumazine. 5-Amino-6-(1-D-ribitylamino)uracil + L-3,4-Dihydroxybutan-2-one 4-phosphate <=> 6,7-Dimethyl-8-(D-ribityl)lumazine + 2 H2O + Orthophosphate (R04457, EC 2.5.1.78). Catalysed by 6,7-dimethyl-8-ribityllumazine synthase: CUC49_01815.
7) 6,7-Dimethyl-8-(D-ribityl)lumazine <=> Riboflavin. 2 6,7-Dimethyl-8-(D-ribityl)lumazine <=> Riboflavin + 5-Amino-6-(1-D-ribitylamino)uracil (R00066, EC 2.5.1.9). Catalysed by riboflavin synthase: CUC49_07150.
8) Riboflavin <=> FMN. ATP + Riboflavin <=> ADP + FMN (R00549, EC 2.7.1.26). Catalysed by riboflavin kinase / FMN adenylyltransferase: CUC49_00120.
9) FMN <=> FAD. ATP + FMN <=> Diphosphate + FAD (R00161, EC 2.7.7.2). Catalysed by riboflavin kinase / FMN adenylyltransferase: CUC49_00120.

[Reaction sequence 17]
1) Chorismate <=> Isochorismate (R01717, EC 5.4.4.2). Catalysed by isochorismate synthase: CUC49_02750; menaquinone-specific isochorismate synthase: CUC49_11850.
2) Isochorismate <=> 2-Succinyl-5-enolpyruvyl-6-hydroxy-3-cyclohexene-1-carboxylate. Isochorismate + 2-Oxoglutarate <=> 2-Succinyl-5-enolpyruvyl-6-hydroxy-3-cyclohexene-1-carboxylate + CO2 (R08165, EC 2.2.1.9). Catalysed by 2-succinyl-5-enolpyruvyl-6-hydroxy-3-cyclohexene-1-carboxylate synthase: CUC49_11845.
3) 2-Succinyl-5-enolpyruvyl-6-hydroxy-3-cyclohexene-1-carboxylate <=> (1R,6R)-6-Hydroxy-2-succinylcyclohexa-2,4-diene-1-carboxylate. 2-Succinyl-5-enolpyruvyl-6-hydroxy-3-cyclohexene-1-carboxylate <=> (1R,6R)-6-Hydroxy-2-succinylcyclohexa-2,4-diene-1-carboxylate + Pyruvate (R08166, EC 4.2.99.20). Catalysed by 2-succinyl-6-hydroxy-2,4-cyclohexadiene-1-carboxylate synthase: CUC49_11840.
4) (1R,6R)-6-Hydroxy-2-succinylcyclohexa-2,4-diene-1-carboxylate <=> 2-Succinylbenzoate. 2-Succinylbenzoate + H2O <=> (1R,6R)-6-Hydroxy-2-succinylcyclohexa-2,4-diene-1-carboxylate (R04031, EC 4.2.1.113). Catalysed by o-succinylbenzoate synthase: CUC49_11830.
5) 2-Succinylbenzoate <=> 2-Succinylbenzoyl-CoA. ATP + 2-Succinylbenzoate + CoA <=> AMP + Diphosphate + 2-Succinylbenzoyl-CoA (R04030, EC 6.2.1.26). Catalysed by o-succinylbenzoate---CoA ligase: CUC49_11825.
6) 2-Succinylbenzoyl-CoA <=> 1,4-Dihydroxy-2-naphthoyl-CoA. 2-Succinylbenzoyl-CoA <=> 1,4-Dihydroxy-2-naphthoyl-CoA + H2O (R07263, EC 4.1.3.36). Catalysed by naphthoate synthase: CUC49_11835.
7) 1,4-Dihydroxy-2-naphthoyl-CoA <=> 1,4-Dihydroxy-2-naphthoate. 1,4-Dihydroxy-2-naphthoyl-CoA + H2O <=> 1,4-Dihydroxy-2-naphthoate + CoA (R07262, EC 3.1.2.28). Catalysed by 1,4-dihydroxy-2-naphthoyl-CoA hydrolase: CUC49_06640.
8) 1,4-Dihydroxy-2-naphthoate + all-trans-Polyprenyl diphosphate <=> Demethylmenaquinol. all-trans-Polyprenyl diphosphate + 1,4-Dihydroxy-2-naphthoate <=> Demethylmenaquinol + Diphosphate + CO2 (R10757, EC 2.5.1.74). Catalysed by 1,4-dihydroxy-2-naphthoate polyprenyltransferase: CUC49_20280.
9) Demethylmenaquinol <=> Menaquinol. Demethylmenaquinol + S-Adenosyl-L-methionine <=> Menaquinol + S-Adenosyl-L-homocysteine (R09736, EC 2.1.1.163). Catalysed by demethylmenaquinone methyltransferase / 2-methoxy-6-polyprenyl-1,4-benzoquinol methylase: CUC49_19745.

[Reaction sequence 18]
1) Chorismate <=> 4-Hydroxybenzoate. 4-Hydroxybenzoate + Pyruvate <=> Chorismate (R01302, EC 4.1.3.40). Catalysed by chorismate lyase: CUC49_20920.
2) 4-Hydroxybenzoate + all-trans-Polyprenyl diphosphate <=> 4-Hydroxy-3-polyprenylbenzoate. all-trans-Polyprenyl diphosphate + 4-Hydroxybenzoate <=> 4-Hydroxy-3-polyprenylbenzoate + Diphosphate (R05000, EC 2.5.1.39). Catalysed by 4-hydroxybenzoate polyprenyltransferase: ubiA (CUC49_20925).
3) 4-Hydroxy-3-polyprenylbenzoate <=> 2-Polyprenylphenol. 2-Polyprenylphenol + CO2 <=> 4-Hydroxy-3-polyprenylbenzoate (R04985, EC 4.1.1.98). Catalysed by 4-hydroxy-3-polyprenylbenzoate decarboxylase: CUC49_19785; flavin prenyltransferase: CUC49_12050, CUC49_14165.
4) 2-Polyprenylphenol <=> 2-Polyprenyl-6-hydroxyphenol. 2-Polyprenylphenol + NADPH + H+ + Oxygen <=> 2-Polyprenyl-6-hydroxyphenol + NADP+ + H2O (R08768, EC 1.14.13.240). Catalysed by 2-polyprenylphenol 6-hydroxylase: CUC49_14920.
5) 2-Polyprenyl-6-hydroxyphenol <=> 2-Polyprenyl-6-methoxyphenol. 2-Polyprenyl-6-hydroxyphenol + S-Adenosyl-L-methionine <=> 2-Polyprenyl-6-methoxyphenol + S-Adenosyl-L-homocysteine (R08769, EC 2.1.1.222). Catalysed by 2-polyprenyl-6-hydroxyphenyl methylase / 3-demethylubiquinone-9 3-methyltransferase: CUC49_11710.
6) 2-Polyprenyl-6-methoxyphenol <=> 2-Methoxy-6-all-trans-polyprenyl-1,4-benzoquinol. 2-Polyprenyl-6-methoxyphenol + Oxygen <=> 2-Methoxy-6-all-trans-polyprenyl-1,4-benzoquinol + H2O (R12658, EC 1.14.13.-). Catalysed by 2-octaprenyl-6-methoxyphenol hydroxylase: CUC49_14925.
7) 2-Methoxy-6-all-trans-polyprenyl-1,4-benzoquinol <=> 5-Methoxy-2-methyl-3-(all-trans-polyprenyl)benzene-1,4-diol. S-Adenosyl-L-methionine + 2-Methoxy-6-all-trans-polyprenyl-1,4-benzoquinol <=> S-Adenosyl-L-homocysteine + 5-Methoxy-2-methyl-3-(all-trans-polyprenyl)benzene-1,4-diol (R09737, EC 2.1.1.201). Catalysed by demethylmenaquinone methyltransferase / 2-methoxy-6-polyprenyl-1,4-benzoquinol methylase: CUC49_19745.
8) 5-Methoxy-2-methyl-3-(all-trans-polyprenyl)benzene-1,4-diol <=> 3-Demethylubiquinol. 5-Methoxy-2-methyl-3-(all-trans-polyprenyl)benzene-1,4-diol + Reduced acceptor + Oxygen <=> 3-Demethylubiquinol + Acceptor + H2O (R12067, EC 1.14.99.60). Catalysed by 3-demethoxyubiquinol 3-hydroxylase: ubiF (CUC49_03065).
9) 3-Demethylubiquinol <=> Ubiquinol. S-Adenosyl-L-methionine + 3-Demethylubiquinol <=> S-Adenosyl-L-homocysteine + Ubiquinol (R12657, EC 2.1.1.64). Catalysed by 2-polyprenyl-6-hydroxyphenyl methylase / 3-demethylubiquinone-9 3-methyltransferase: CUC49_11710.

[Reaction sequence 19]
1) D-Glyceraldehyde 3-phosphate + Pyruvate <=> 1-Deoxy-D-xylulose 5-phosphate. Pyruvate + D-Glyceraldehyde 3-phosphate <=> 1-Deoxy-D-xylulose 5-phosphate + CO2 (R05636, EC 2.2.1.7). Catalysed by 1-deoxy-D-xylulose-5-phosphate synthase: CUC49_01840.
2) 1-Deoxy-D-xylulose 5-phosphate <=> 2-C-Methyl-D-erythritol 4-phosphate. 2-C-Methyl-D-erythritol 4-phosphate + NADP+ <=> 1-Deoxy-D-xylulose 5-phosphate + NADPH + H+ (R05688, EC 1.1.1.267). Catalysed by 1-deoxy-D-xylulose-5-phosphate reductoisomerase: CUC49_00860.
3) 2-C-Methyl-D-erythritol 4-phosphate <=> 4-(Cytidine 5'-diphospho)-2-C-methyl-D-erythritol. 2-C-Methyl-D-erythritol 4-phosphate + CTP <=> 4-(Cytidine 5'-diphospho)-2-C-methyl-D-erythritol + Diphosphate (R05633, EC 2.7.7.60). Catalysed by 2-C-methyl-D-erythritol 4-phosphate cytidylyltransferase: CUC49_14205.
4) 4-(Cytidine 5'-diphospho)-2-C-methyl-D-erythritol <=> 2-Phospho-4-(cytidine 5'-diphospho)-2-C-methyl-D-erythritol. 4-(Cytidine 5'-diphospho)-2-C-methyl-D-erythritol + ATP <=> 2-Phospho-4-(cytidine 5'-diphospho)-2-C-methyl-D-erythritol + ADP (R05634, EC 2.7.1.148). Catalysed by 4-diphosphocytidyl-2-C-methyl-D-erythritol kinase: CUC49_09195.
5) 2-Phospho-4-(cytidine 5'-diphospho)-2-C-methyl-D-erythritol <=> 2-C-Methyl-D-erythritol 2,4-cyclodiphosphate. 2-Phospho-4-(cytidine 5'-diphospho)-2-C-methyl-D-erythritol <=> 2-C-Methyl-D-erythritol 2,4-cyclodiphosphate + CMP (R05637, EC 4.6.1.12). Catalysed by 2-C-methyl-D-erythritol 2,4-cyclodiphosphate synthase: CUC49_14200.
6) 2-C-Methyl-D-erythritol 2,4-cyclodiphosphate <=> 1-Hydroxy-2-methyl-2-butenyl 4-diphosphate. 2-C-Methyl-D-erythritol 2,4-cyclodiphosphate + 2 Reduced ferredoxin <=> 1-Hydroxy-2-methyl-2-butenyl 4-diphosphate + H2O + 2 Oxidized ferredoxin (R08689, EC 1.17.7.1). Catalysed by (E)-4-hydroxy-3-methylbut-2-enyl-diphosphate synthase: CUC49_12955. Alternatively: 1-Hydroxy-2-methyl-2-butenyl 4-diphosphate + H2O + Oxidized flavodoxin <=> 2-C-Methyl-D-erythritol 2,4-cyclodiphosphate + Reduced flavodoxin (R10859, EC 1.17.7.3). Catalysed by (E)-4-hydroxy-3-methylbut-2-enyl-diphosphate synthase: CUC49_12955.
7) 1-Hydroxy-2-methyl-2-butenyl 4-diphosphate <=> Isopentenyl diphosphate. 1-Hydroxy-2-methyl-2-butenyl 4-diphosphate + 2 Reduced ferredoxin + 2 H+ <=> Isopentenyl diphosphate + 2 Oxidized ferredoxin + H2O (R05884, EC 1.17.7.4). Catalysed by 4-hydroxy-3-methylbut-2-en-1-yl diphosphate reductase: CUC49_00140.
8) Isopentenyl diphosphate <=> Dimethylallyl diphosphate (R01123, EC 5.3.3.2). Catalysed by isopentenyl-diphosphate Delta-isomerase: CUC49_14830.

[Reaction sequence 20]
1) ADP <=> dADP. dADP + Thioredoxin disulfide + H2O <=> Thioredoxin + ADP (R02017, EC 1.17.4.1). Catalysed by ribonucleoside-diphosphate reductase alpha chain: CUC49_11715, CUC49_13810; ribonucleoside-diphosphate reductase beta chain: CUC49_11720, nrdF (CUC49_13815).
2) dADP <=> dATP. ATP + dADP <=> ADP + dATP (R01137, EC 2.7.4.6). Catalysed by nucleoside-diphosphate kinase: CUC49_12975.
3) New starting compound: GDP <=> dGDP. dGDP + Thioredoxin disulfide + H2O <=> GDP + Thioredoxin (R02019, EC 1.17.4.1). Catalysed by ribonucleoside-diphosphate reductase alpha chain: CUC49_11715, CUC49_13810; ribonucleoside-diphosphate reductase beta chain: CUC49_11720, nrdF.
4) dGDP <=> dGTP. ATP + dGDP <=> ADP + dGTP (R01857, EC 2.7.4.6). Catalysed by nucleoside-diphosphate kinase: CUC49_12975.
5) New starting compound: CDP <=> dCDP. dCDP + Thioredoxin disulfide + H2O <=> Thioredoxin + CDP (R02024, EC 1.17.4.1). Catalysed by ribonucleoside-diphosphate reductase alpha chain: CUC49_11715, CUC49_13810; ribonucleoside-diphosphate reductase beta chain: CUC49_11720, nrdF.
6) dCDP <=> dCTP. ATP + dCDP <=> ADP + dCTP (R02326, EC 2.7.4.6). Catalysed by nucleoside-diphosphate kinase: CUC49_12975.
7) New starting compound: UDP <=> dUDP. dUDP + Thioredoxin disulfide + H2O <=> Thioredoxin + UDP (R02018, EC 1.17.4.1). Catalysed by ribonucleoside-diphosphate reductase alpha chain: CUC49_11715, CUC49_13810; ribonucleoside-diphosphate reductase beta chain: CUC49_11720, nrdF.
8) dUDP <=> dUTP. ATP + dUDP <=> ADP + dUTP (R02331, EC 2.7.4.6). Catalysed by nucleoside-diphosphate kinase: CUC49_12975.

[Reaction sequence 21]
1) Oxaloacetate <=> Phosphoenolpyruvate. ATP + Oxaloacetate <=> ADP + Phosphoenolpyruvate + CO2 (R00341, EC 4.1.1.49). Catalysed by phosphoenolpyruvate carboxykinase (ATP): pckA (CUC49_17555).
2) Phosphoenolpyruvate <=> 2-Phospho-D-glycerate. Reaction R00658 (CUC49_14325), as in step 9 of reaction sequence 11.
3) 2-Phospho-D-glycerate <=> 3-Phospho-D-glycerate. Reaction R01518 (CUC49_03540, CUC49_18625, CUC49_22895), as in step 8 of reaction sequence 11.
4) 3-Phospho-D-glycerate <=> 3-Phospho-D-glyceroyl phosphate. Reaction R01512 (pgk), as in step 7 of reaction sequence 11.
5) 3-Phospho-D-glyceroyl phosphate <=> D-Glyceraldehyde 3-phosphate. Reaction R01061 (CUC49_06145, gap), as in step 6 of reaction sequence 11.
6) D-Glyceraldehyde 3-phosphate <=> Glycerone phosphate. Reaction R01015 (CUC49_20210), as in step 5 of reaction sequence 11.
7) Glycerone phosphate + D-Glyceraldehyde 3-phosphate <=> D-Fructose 1,6-bisphosphate. Reaction R01068 (CUC49_15020, CUC49_18835, CUC49_18840, CUC49_21170, CUC49_11035), as in step 4 of reaction sequence 11.
8) D-Fructose 1,6-bisphosphate <=> D-Fructose 6-phosphate. D-Fructose 1,6-bisphosphate + H2O <=> D-Fructose 6-phosphate + Orthophosphate (R00762, EC 3.1.3.11). Catalysed by fructose-1,6-bisphosphatase II: glpX (CUC49_20230); fructose-1,6-bisphosphatase I: CUC49_22005.

[Reaction sequence 22 (genes listed for only part of it)]
1) trans-Cinnamate <=> cis-3-(3-Carboxyethenyl)-3,5-cyclohexadiene-1,2-diol. trans-Cinnamate + Oxygen + NADH + H+ <=> cis-3-(3-Carboxyethenyl)-3,5-cyclohexadiene-1,2-diol + NAD+ (R06783, EC 1.14.12.19). Catalysed by 3-phenylpropionate/trans-cinnamate dioxygenase ferredoxin reductase component: CUC49_13155; 3-phenylpropionate/trans-cinnamate dioxygenase subunit alpha: CUC49_13135; 3-phenylpropionate/trans-cinnamate dioxygenase subunit beta: CUC49_13140; 3-phenylpropionate/trans-cinnamate dioxygenase ferredoxin component: CUC49_13145.
2) cis-3-(3-Carboxyethenyl)-3,5-cyclohexadiene-1,2-diol <=> trans-2,3-Dihydroxycinnamate. cis-3-(3-Carboxyethenyl)-3,5-cyclohexadiene-1,2-diol + NAD+ <=> trans-2,3-Dihydroxycinnamate + NADH + H+ (R06785, EC 1.3.1.87). Catalysed by 2,3-dihydroxy-2,3-dihydrophenylpropionate dehydrogenase: CUC49_13150.
3) From the substrate of step 1: trans-Cinnamate <=> trans-3-Hydroxycinnamate. Reaction R06781. No gene is listed for this step.
4) trans-3-Hydroxycinnamate <=> trans-2,3-Dihydroxycinnamate. trans-3-Hydroxycinnamate + Oxygen + NADH + H+ <=> trans-2,3-Dihydroxycinnamate + H2O + NAD+ (R06787, EC 1.14.13.127). Catalysed by 3-(3-hydroxy-phenyl)propionate hydroxylase: mhpA (CUC49_01470).
5) trans-2,3-Dihydroxycinnamate <=> 2-Hydroxy-6-ketononatrienedioate. trans-2,3-Dihydroxycinnamate + Oxygen <=> 2-Hydroxy-6-ketononatrienedioate (R06788, EC 1.13.11.16). Catalysed by 2,3-dihydroxyphenylpropionate 1,2-dioxygenase: mhpB (CUC49_01475).
6) 2-Hydroxy-6-ketononatrienedioate <=> 2-Hydroxy-2,4-pentadienoate. 2-Hydroxy-6-ketononatrienedioate + H2O <=> 2-Hydroxy-2,4-pentadienoate + Fumarate (R06789, EC 3.7.1.14). Catalysed by 2-hydroxy-6-oxonona-2,4-dienedioate hydrolase: CUC49_01480.
7) 2-Hydroxy-2,4-pentadienoate <=> 4-Hydroxy-2-oxopentanoate. 2-Hydroxy-2,4-pentadienoate + H2O <=> 4-Hydroxy-2-oxopentanoate (R02601, EC 4.2.1.80). Catalysed by 2-keto-4-pentenoate hydratase: CUC49_01485.
8) 4-Hydroxy-2-oxopentanoate <=> Acetaldehyde. Acetaldehyde + Pyruvate <=> 4-Hydroxy-2-oxopentanoate (R00750, EC 4.1.3.39). Catalysed by 4-hydroxy 2-oxovalerate aldolase: dmpG (CUC49_01495).
9) Acetaldehyde <=> Acetyl-CoA. Acetaldehyde + CoA + NAD+ <=> Acetyl-CoA + NADH + H+ (R00228, EC 1.2.1.10). Catalysed by aldehyde dehydrogenase: CUC49_12590; acetaldehyde dehydrogenase / alcohol dehydrogenase: CUC49_09025; acetaldehyde dehydrogenase: CUC49_01490.

[Reaction sequence 23]
1) L-Glutamyl-tRNA(Glu) <=> (S)-4-Amino-5-oxopentanoate. Reaction R04109 (CUC49_09185), as in step 2 of reaction sequence 8.
2) (S)-4-Amino-5-oxopentanoate <=> 5-Aminolevulinate. Reaction R02272 (hemL), as in step 3 of reaction sequence 8.
3) 5-Aminolevulinate <=> Porphobilinogen. Reaction R00036 (CUC49_01570), as in step 4 of reaction sequence 8.
4) Porphobilinogen <=> Hydroxymethylbilane. Reaction R00084 (CUC49_19625), as in step 5 of reaction sequence 8.
5) Hydroxymethylbilane <=> Uroporphyrinogen III. Reaction R03165 (CUC49_19620), as in step 6 of reaction sequence 8.
6) Uroporphyrinogen III <=> Precorrin 2. 2 S-Adenosyl-L-methionine + Uroporphyrinogen III <=> 2 S-Adenosyl-L-homocysteine + Precorrin 2 (R03194, EC 2.1.1.107). Catalysed by uroporphyrin-III C-methyltransferase / precorrin-2 dehydrogenase / sirohydrochlorin ferrochelatase: cobA (CUC49_17450); uroporphyrin-III C-methyltransferase: cobA (CUC49_03360); uroporphyrin-III C-methyltransferase: CUC49_19615.
7) Precorrin 2 <=> Sirohydrochlorin. Precorrin 2 + NAD+ <=> Sirohydrochlorin + NADH + H+ (R03947, EC 1.3.1.76). Catalysed by uroporphyrin-III C-methyltransferase / precorrin-2 dehydrogenase / sirohydrochlorin ferrochelatase: cobA.
8) Sirohydrochlorin <=> Siroheme. Siroheme + 2 H+ <=> Fe2+ + Sirohydrochlorin (R02864, EC 4.99.1.4). Catalysed by uroporphyrin-III C-methyltransferase / precorrin-2 dehydrogenase / sirohydrochlorin ferrochelatase: cobA.

[Reaction sequence 24]
1) Chorismate <=> 4-Hydroxybenzoate. Reaction R01302 (CUC49_20920), as in step 1 of reaction sequence 18.
2) 4-Hydroxybenzoate + all-trans-Polyprenyl diphosphate <=> 4-Hydroxy-3-polyprenylbenzoate. Reaction R05000 (ubiA), as in step 2 of reaction sequence 18.
3) 4-Hydroxy-3-polyprenylbenzoate <=> 2-Polyprenylphenol. Reaction R04985 (CUC49_19785, CUC49_12050, CUC49_14165), as in step 3 of reaction sequence 18.
4) 2-Polyprenylphenol <=> 2-Polyprenyl-6-hydroxyphenol. 2-Polyprenylphenol + Prephenate + Acceptor <=> 2-Polyprenyl-6-hydroxyphenol + Phenylpyruvate + CO2 + Reduced acceptor (R13439, EC 1.97.1.15). Catalysed by 2-(all-trans-polyprenyl)phenol 6-hydroxylase (prephenate) UbiU: CUC49_16360; 2-(all-trans-polyprenyl)phenol 6-hydroxylase (prephenate) UbiV: CUC49_16365.
5) 2-Polyprenyl-6-hydroxyphenol <=> 2-Polyprenyl-6-methoxyphenol. Reaction R08769 (CUC49_11710), as in step 5 of reaction sequence 18.
6) 2-Polyprenyl-6-methoxyphenol <=> 2-Methoxy-6-all-trans-polyprenyl-1,4-benzoquinol. 2-Polyprenyl-6-methoxyphenol + Prephenate + Acceptor <=> 2-Methoxy-6-all-trans-polyprenyl-1,4-benzoquinol + Phenylpyruvate + CO2 + Reduced acceptor (R13440, EC 1.97.1.15). Catalysed by 2-(all-trans-polyprenyl)phenol 6-hydroxylase (prephenate) UbiU: CUC49_16360; 2-(all-trans-polyprenyl)phenol 6-hydroxylase (prephenate) UbiV: CUC49_16365.
7) 2-Methoxy-6-all-trans-polyprenyl-1,4-benzoquinol <=> 5-Methoxy-2-methyl-3-(all-trans-polyprenyl)benzene-1,4-diol. Reaction R09737 (CUC49_19745), as in step 7 of reaction sequence 18.
8) 5-Methoxy-2-methyl-3-(all-trans-polyprenyl)benzene-1,4-diol <=> 3-Demethylubiquinol. 5-Methoxy-2-methyl-3-(all-trans-polyprenyl)benzene-1,4-diol + Prephenate + Acceptor <=> 3-Demethylubiquinol + Phenylpyruvate + CO2 + Reduced acceptor (R13441, EC 1.97.1.15). Catalysed by 2-(all-trans-polyprenyl)phenol 6-hydroxylase (prephenate) UbiU: CUC49_16360; 2-(all-trans-polyprenyl)phenol 6-hydroxylase (prephenate) UbiV: CUC49_16365.
9) 3-Demethylubiquinol <=> Ubiquinol. Reaction R12657 (CUC49_11710), as in step 9 of reaction sequence 18.

[Reaction sequence 25]
1) GTP <=> Formamidopyrimidine nucleoside triphosphate. Reaction R00428 (CUC49_11260), as in step 1 of reaction sequence 3.
2) Formamidopyrimidine nucleoside triphosphate <=> 2,5-Diaminopyrimidine nucleoside triphosphate. Reaction R05046 (CUC49_11260), as in step 2 of reaction sequence 3.
3) 2,5-Diaminopyrimidine nucleoside triphosphate <=> 2,5-Diamino-6-(5'-triphosphoryl-3',4'-trihydroxy-2'-oxopentyl)-amino-4-oxopyrimidine. Reaction R05048 (CUC49_11260), as in step 3 of reaction sequence 3.
4) 2,5-Diamino-6-(5'-triphosphoryl-3',4'-trihydroxy-2'-oxopentyl)-amino-4-oxopyrimidine <=> 7,8-Dihydroneopterin 3'-triphosphate. Reaction R04639 (CUC49_11260), as in step 4 of reaction sequence 3.
5) 7,8-Dihydroneopterin 3'-triphosphate <=> 6-Carboxy-5,6,7,8-tetrahydropterin. 7,8-Dihydroneopterin 3'-triphosphate + H2O <=> 6-Carboxy-5,6,7,8-tetrahydropterin + Acetaldehyde + Triphosphate (R09959, EC 4.1.2.50). Catalysed by 6-pyruvoyltetrahydropterin/6-carboxytetrahydropterin synthase: queD (CUC49_14260).
6) 6-Carboxy-5,6,7,8-tetrahydropterin <=> 7-Carboxy-7-carbaguanine. 6-Carboxy-5,6,7,8-tetrahydropterin <=> 7-Carboxy-7-carbaguanine + Ammonia (R10002, EC 4.3.99.3). Catalysed by 7-carboxy-7-deazaguanine synthase: CUC49_14315.
7) 7-Carboxy-7-carbaguanine <=> 7-Cyano-7-carbaguanine. 2 ATP + Ammonia + 7-Carboxy-7-carbaguanine <=> 2 AMP + 2 Diphosphate + 7-Cyano-7-carbaguanine (R09978, EC 6.3.4.20). Catalysed by 7-cyano-7-deazaguanine synthase: CUC49_01985.
8) 7-Cyano-7-carbaguanine <=> 7-Aminomethyl-7-carbaguanine. 7-Aminomethyl-7-carbaguanine + 2 NADP+ <=> 7-Cyano-7-carbaguanine + 2 NADPH + 2 H+ (R07605, EC 1.7.1.13). Catalysed by 7-cyano-7-deazaguanine reductase: CUC49_14395.

[Reaction sequence 26 (genes listed for only part of it)]
1) Oxaloacetate + Propanoyl-CoA <=> 2-Methylcitrate. 2-Methylcitrate + CoA <=> Propanoyl-CoA + Oxaloacetate + H2O (R00931, EC 2.3.3.5). Catalysed by 2-methylcitrate synthase: CUC49_01390.
2) 2-Methylcitrate <=> 2-Methyl-trans-aconitate. Reaction R11263. No gene is listed for this step.
3) 2-Methyl-trans-aconitate <=> (Z)-But-2-ene-1,2,3-tricarboxylate. Reaction R11264. No gene is listed for this step.
- Alternative to steps 2-3: 2-Methylcitrate <=> (Z)-But-2-ene-1,2,3-tricarboxylate. 2-Methylcitrate <=> (Z)-But-2-ene-1,2,3-tricarboxylate + H2O (R04424, EC 4.2.1.79). Catalysed by 2-methylcitrate dehydratase: CUC49_01395.
4) (Z)-But-2-ene-1,2,3-tricarboxylate <=> (2S,3R)-3-Hydroxybutane-1,2,3-tricarboxylate. (2S,3R)-3-Hydroxybutane-1,2,3-tricarboxylate <=> (Z)-But-2-ene-1,2,3-tricarboxylate + H2O (R04425, EC 4.2.1.99). Catalysed by aconitate hydratase 2 / 2-methylisocitrate dehydratase: acnB; aconitate hydratase A / 2-methylisocitrate dehydratase: acnA.
5) (2S,3R)-3-Hydroxybutane-1,2,3-tricarboxylate <=> Succinate. (2S,3R)-3-Hydroxybutane-1,2,3-tricarboxylate <=> Pyruvate + Succinate (R00409, EC 4.1.3.30). Catalysed by isocitrate/methylisocitrate lyase: CUC49_20725; methylisocitrate lyase: CUC49_01385.
6) Succinate <=> Fumarate. Reaction R02164 (CUC49_03325, sdhB, sdhC, sdhD, CUC49_21615, CUC49_21610, CUC49_21605, CUC49_21600), as in step 8 of reaction sequence 4.
7) Fumarate <=> (S)-Malate. Reaction R01082 (CUC49_06750, CUC49_03375, CUC49_07390, CUC49_21400, fumC), as in step 9 of reaction sequence 4.
8) (S)-Malate <=> Oxaloacetate. Reaction R00342 (CUC49_16820), as in step 10 of reaction sequence 4. Alternatively: Reaction R00361 (mqo), as in step 10 of reaction sequence 4.

[Reaction sequence 27]
1) Phosphoenolpyruvate + D-Erythrose 4-phosphate <=> 2-Dehydro-3-deoxy-D-arabino-heptonate 7-phosphate. Phosphoenolpyruvate + D-Erythrose 4-phosphate + H2O <=> 2-Dehydro-3-deoxy-D-arabino-heptonate 7-phosphate + Orthophosphate (R01826, EC 2.5.1.54). Catalysed by 3-deoxy-7-phosphoheptulonate synthase: CUC49_03530, CUC49_06545, CUC49_13430.
2) 2-Dehydro-3-deoxy-D-arabino-heptonate 7-phosphate <=> 3-Dehydroquinate. 2-Dehydro-3-deoxy-D-arabino-heptonate 7-phosphate <=> 3-Dehydroquinate + Orthophosphate (R03083, EC 4.2.3.4). Catalysed by 3-dehydroquinate synthase: CUC49_17485.
3) 3-Dehydroquinate <=> 3-Dehydroshikimate. 3-Dehydroquinate <=> 3-Dehydroshikimate + H2O (R03084, EC 4.2.1.10). Catalysed by 3-dehydroquinate dehydratase I: CUC49_06600.
4) 3-Dehydroshikimate <=> Shikimate. Shikimate + NADP+ <=> 3-Dehydroshikimate + NADPH + H+ (R02413, EC 1.1.1.25, 1.1.1.282). Catalysed by shikimate dehydrogenase: CUC49_17070, CUC49_20775; quinate/shikimate dehydrogenase: CUC49_06605.
5) Shikimate <=> Shikimate 3-phosphate. ATP + Shikimate <=> ADP + Shikimate 3-phosphate (R02412, EC 2.7.1.71). Catalysed by shikimate kinase: CUC49_01650, CUC49_17490.
6) Shikimate 3-phosphate <=> 5-O-(1-Carboxyvinyl)-3-phosphoshikimate. Phosphoenolpyruvate + Shikimate 3-phosphate <=> Orthophosphate + 5-O-(1-Carboxyvinyl)-3-phosphoshikimate (R03460, EC 2.5.1.19). Catalysed by 3-phosphoshikimate 1-carboxyvinyltransferase: aroA (CUC49_04260).
7) 5-O-(1-Carboxyvinyl)-3-phosphoshikimate <=> Chorismate. 5-O-(1-Carboxyvinyl)-3-phosphoshikimate <=> Chorismate + Orthophosphate (R01714, EC 4.2.3.5). Catalysed by chorismate synthase: CUC49_12165.

[Reaction sequence 28]
1) D-Erythrose 4-phosphate <=> 4-Phospho-D-erythronate. D-Erythrose 4-phosphate + NAD+ + H2O <=> 4-Phospho-D-erythronate + NADH + H+ (R01825, EC 1.2.1.72). Catalysed by D-erythrose 4-phosphate dehydrogenase: CUC49_15030.
2) 4-Phospho-D-erythronate <=> 2-Oxo-3-hydroxy-4-phosphobutanoate. 4-Phospho-D-erythronate + NAD+ <=> 2-Oxo-3-hydroxy-4-phosphobutanoate + NADH + H+ (R04210, EC 1.1.1.290). Catalysed by erythronate-4-phosphate dehydrogenase: CUC49_12100.
3) 2-Oxo-3-hydroxy-4-phosphobutanoate <=> O-Phospho-4-hydroxy-L-threonine. O-Phospho-4-hydroxy-L-threonine + 2-Oxoglutarate <=> 2-Oxo-3-hydroxy-4-phosphobutanoate + L-Glutamate (R05085, EC 2.6.1.52). Catalysed by phosphoserine aminotransferase: CUC49_04255.
4) O-Phospho-4-hydroxy-L-threonine <=> 2-Amino-3-oxo-4-phosphonooxybutyrate. O-Phospho-4-hydroxy-L-threonine + NAD+ <=> 2-Amino-3-oxo-4-phosphonooxybutyrate + NADH + H+ (R05681, EC 1.1.1.262). Catalysed by 4-hydroxythreonine-4-phosphate dehydrogenase: pdxA (CUC49_00265).
5) 2-Amino-3-oxo-4-phosphonooxybutyrate <=> 3-Amino-2-oxopropyl phosphate. 2-Amino-3-oxo-4-phosphonooxybutyrate <=> 3-Amino-2-oxopropyl phosphate + CO2 (R07406, EC 1.1.1.262). Catalysed by 4-hydroxythreonine-4-phosphate dehydrogenase: pdxA.
6) 3-Amino-2-oxopropyl phosphate <=> Pyridoxine phosphate. 3-Amino-2-oxopropyl phosphate + 1-Deoxy-D-xylulose 5-phosphate <=> Pyridoxine phosphate + Orthophosphate + 2 H2O (R05838, EC 2.6.99.2). Catalysed by pyridoxine 5-phosphate synthase: CUC49_13240.
7) Pyridoxine phosphate <=> Pyridoxal phosphate. Pyridoxine phosphate + Oxygen <=> Hydrogen peroxide + Pyridoxal phosphate (R00278, EC 1.4.3.5). Catalysed by pyridoxamine 5'-phosphate oxidase: pdxH (CUC49_07275).

[Reaction sequence 29]
1) L-Lysine <=> Cadaverine. L-Lysine <=> Cadaverine + CO2 (R00462, EC 4.1.1.18). Catalysed by lysine decarboxylase: CUC49_00925.
2) Cadaverine <=> 5-Aminopentanal. Cadaverine + 2-Oxoglutarate <=> 5-Aminopentanal + L-Glutamate (R12214, EC 2.6.1.82). Catalysed by putrescine aminotransferase: ygjG (CUC49_16035).
3) 5-Aminopentanal <=> 5-Aminopentanoate. 5-Aminopentanal + NAD+ + H2O <=> 5-Aminopentanoate + NADH + H+ (R12215, EC 1.2.1.19). Catalysed by aminobutyraldehyde dehydrogenase: patD (CUC49_08200).
4) 5-Aminopentanoate <=> 5-Oxopentanoate. 5-Aminopentanoate + 2-Oxoglutarate <=> 5-Oxopentanoate + L-Glutamate (R02274, EC 2.6.1.48). Catalysed by 4-aminobutyrate aminotransferase / (S)-3-amino-2-methylpropionate transaminase / 5-aminovalerate transaminase: CUC49_13735.
5) 5-Oxopentanoate <=> Glutarate. 5-Oxopentanoate + NAD+ + H2O <=> Glutarate + NADH + H+ (R02401, EC 1.2.1.20). Catalysed by succinate-semialdehyde dehydrogenase / glutarate-semialdehyde dehydrogenase: gabD (CUC49_09465), CUC49_13730.
6) Glutarate + 2-Oxoglutarate <=> (S)-2-Hydroxyglutarate + Succinate. Glutarate + 2-Oxoglutarate + Oxygen <=> (S)-2-Hydroxyglutarate + Succinate + CO2 (R12216, EC 1.14.11.64). Catalysed by glutarate dioxygenase: CUC49_13720.
7) (S)-2-Hydroxyglutarate <=> 2-Oxoglutarate. (S)-2-Hydroxyglutarate + Quinone <=> 2-Oxoglutarate + Hydroquinone (R12217, EC 1.1.5.13). Catalysed by (S)-2-hydroxyglutarate dehydrogenase: CUC49_13725.

[Reaction sequence 30]
1) D-Fructose 6-phosphate <=> D-Glucosamine 6-phosphate. L-Glutamine + D-Fructose 6-phosphate <=> L-Glutamate + D-Glucosamine 6-phosphate (R00768, EC 2.6.1.16). Catalysed by glutamine---fructose-6-phosphate transaminase (isomerizing): glmS (CUC49_19265).
2) D-Glucosamine 6-phosphate <=> alpha-D-Glucosamine 1-phosphate. alpha-D-Glucosamine 1-phosphate <=> D-Glucosamine 6-phosphate (R02060, EC 5.4.2.10). Catalysed by phosphoglucosamine mutase: CUC49_16530.
3) alpha-D-Glucosamine 1-phosphate <=> N-Acetyl-alpha-D-glucosamine 1-phosphate. Acetyl-CoA + alpha-D-Glucosamine 1-phosphate <=> CoA + N-Acetyl-alpha-D-glucosamine 1-phosphate (R05332, EC 2.3.1.157). Catalysed by bifunctional UDP-N-acetylglucosamine pyrophosphorylase / glucosamine-1-phosphate N-acetyltransferase: glmU (CUC49_19270).

The pathway described above: Metabolic pathways - Citrobacter pasteurii
KEGG pathway cpar01100
